# Microbial metabolism in diverse environments - Psychrobacillus glaciei (part 2 of 2)
KEGG pathway psyo01120
Organism: Psychrobacillus glaciei (Prokaryotes > Bacteria > Bacilli > Psychrobacillus)
The steps and any description are KEGG's general ones. This genome's genes are matched to them by orthology.

Further reactions:
3-Oxopropanoate <=> Acetyl-CoA. 3-Oxopropanoate + CoA + NADP+ <=> Acetyl-CoA + CO2 + NADPH + H+ (R00706, EC 1.2.1.18). Catalysed by malonate-semialdehyde dehydrogenase (acetylating) / methylmalonate-semialdehyde dehydrogenase: mmsA.
D-Fructose 6-phosphate <=> D-Fructose 1,6-bisphosphate. ATP + D-Fructose 6-phosphate <=> ADP + D-Fructose 1,6-bisphosphate (R00756, EC 2.7.1.11). Catalysed by 6-phosphofructokinase 1: pfkA (PB01_13050).
Oxaloacetate <=> Phosphoenolpyruvate. ATP + Oxaloacetate <=> ADP + Phosphoenolpyruvate + CO2 (R00341, EC 4.1.1.49). Catalysed by phosphoenolpyruvate carboxykinase (ATP): pckA (PB01_13475).
Acetaldehyde <=> Acetate. Acetaldehyde + NAD+ + H2O <=> Acetate + NADH + H+ (R00710, EC 1.2.1.3). Catalysed by aldehyde dehydrogenase (NAD+): PB01_05270, PB01_19130.
Acetaldehyde <=> Acetate. Acetaldehyde + NADP+ + H2O <=> Acetate + NADPH + H+ (R00711, EC 1.2.1.-). Catalysed by aldehyde dehydrogenase: PB01_20215.
Glycolate <=> Glyoxylate. Glycolate + NAD+ <=> Glyoxylate + NADH + H+ (R00717, EC 1.1.1.26). Catalysed by glyoxylate reductase: PB01_01225.
Succinate <=> Succinyl-CoA. Succinyl-CoA + Acetate <=> Acetyl-CoA + Succinate (R10343, EC 2.8.3.18). Catalysed by succinyl-CoA:acetate CoA-transferase: PB01_20235.
(S)-Malate <=> Glyoxylate. (S)-Malate + CoA <=> Acetyl-CoA + H2O + Glyoxylate (R00472, EC 2.3.3.9). Catalysed by malate synthase: PB01_10315.
Pyruvate <=> Phosphoenolpyruvate. ATP + Pyruvate <=> ADP + Phosphoenolpyruvate (R00200, EC 2.7.1.40). Catalysed by pyruvate kinase: pyk (PB01_13045).
Pyruvate <=> Acetyl-CoA. Pyruvate + CoA + NAD+ <=> Acetyl-CoA + CO2 + NADH + H+ (R00209, EC 1.2.1.104). Catalysed by pyruvate dehydrogenase E1 component subunit alpha: pdhA (PB01_05500); pyruvate dehydrogenase E1 component subunit beta: PB01_05505; dihydrolipoyl dehydrogenase: lpdA (PB01_05515), lpdA (PB01_10380), lpdA (PB01_11460), PB01_19065; pyruvate dehydrogenase E2 component (dihydrolipoyllysine-residue acetyltransferase): PB01_05510.
Succinate semialdehyde <=> Succinate. Succinate semialdehyde + NAD+ + H2O <=> Succinate + NADH + H+ (R00713, EC 1.2.1.16). Catalysed by succinate-semialdehyde dehydrogenase / glutarate-semialdehyde dehydrogenase: PB01_01795.
Succinate semialdehyde <=> Succinate. Succinate semialdehyde + NADP+ + H2O <=> Succinate + NADPH + H+ (R00714, EC 1.2.1.16, 1.2.1.79). Catalysed by succinate-semialdehyde dehydrogenase / glutarate-semialdehyde dehydrogenase: PB01_01795.
(S)-3-Hydroxybutanoyl-CoA <=> Acetoacetyl-CoA. (S)-3-Hydroxybutanoyl-CoA + NADP+ <=> Acetoacetyl-CoA + NADPH + H+ (R01976, EC 1.1.1.157). Catalysed by 3-hydroxybutyryl-CoA dehydrogenase: PB01_03255, PB01_19120.
L-Glutamate <=> 2-Oxoglutarate. L-Glutamate + NAD+ + H2O <=> 2-Oxoglutarate + Ammonia + NADH + H+ (R00243, EC 1.4.1.2). Catalysed by glutamate dehydrogenase: PB01_13690.
2-Oxoglutarate <=> Succinyl-CoA. 2-Oxoglutarate + CoA + NAD+ <=> Succinyl-CoA + CO2 + NADH + H+ (R08549, EC 1.2.1.105). Catalysed by 2-oxoglutarate dehydrogenase E1 component: PB01_08840; dihydrolipoyl dehydrogenase: lpdA, PB01_19065; 2-oxoglutarate dehydrogenase E2 component (dihydrolipoamide succinyltransferase): PB01_08845.
L-Glutamyl-tRNA(Glu) <=> (S)-4-Amino-5-oxopentanoate. L-Glutamyl-tRNA(Glu) + NADPH + H+ <=> (S)-4-Amino-5-oxopentanoate + tRNA(Glu) + NADP+ (R04109, EC 1.2.1.70). Catalysed by glutamyl-tRNA reductase: PB01_12520.
(S)-4-Amino-5-oxopentanoate <=> 5-Aminolevulinate. 5-Aminolevulinate <=> (S)-4-Amino-5-oxopentanoate (R02272, EC 5.4.3.8). Catalysed by glutamate-1-semialdehyde 2,1-aminomutase: hemL (PB01_12495), PB01_15865.
5-Aminolevulinate <=> Porphobilinogen. 2 5-Aminolevulinate <=> Porphobilinogen + 2 H2O (R00036, EC 4.2.1.24). Catalysed by porphobilinogen synthase: PB01_12500.
Porphobilinogen <=> Hydroxymethylbilane. 4 Porphobilinogen + H2O <=> Hydroxymethylbilane + 4 Ammonia (R00084, EC 2.5.1.61). Catalysed by hydroxymethylbilane synthase: PB01_12510.
Hydroxymethylbilane <=> Uroporphyrinogen III. Hydroxymethylbilane <=> Uroporphyrinogen III + H2O (R03165, EC 4.2.1.75). Catalysed by uroporphyrinogen-III synthase: PB01_12505.
3-Phospho-D-glycerate <=> 3-Phosphonooxypyruvate. 3-Phospho-D-glycerate + NAD+ <=> 3-Phosphonooxypyruvate + NADH + H+ (R01513, EC 1.1.1.95). Catalysed by D-3-phosphoglycerate dehydrogenase / 2-oxoglutarate reductase: PB01_16205.
Glycerone phosphate <=> Methylglyoxal. Glycerone phosphate <=> Methylglyoxal + Orthophosphate (R01016, EC 4.2.3.3). Catalysed by methylglyoxal synthase: mgsA (PB01_07695).
D-Ribose 5-phosphate <=> 5-Phospho-alpha-D-ribose 1-diphosphate. ATP + D-Ribose 5-phosphate <=> AMP + 5-Phospho-alpha-D-ribose 1-diphosphate (R01049, EC 2.7.6.1). Catalysed by ribose-phosphate pyrophosphokinase: PB01_00280.
Glutaryl-CoA <=> Glutaconyl-1-CoA. Glutaryl-CoA + Acceptor <=> Glutaconyl-1-CoA + Reduced acceptor (R05579, EC 1.3.99.32). Catalysed by glutaryl-CoA dehydrogenase (non-decarboxylating): PB01_02630.
D-Lysine <=> 6-Amino-2-oxohexanoate. D-Lysine + 2-Oxo acid <=> 6-Amino-2-oxohexanoate + D-Amino acid (R02851, EC 2.6.1.21). Catalysed by D-alanine transaminase: dat (PB01_13350).
L-Serine <=> O-Acetyl-L-serine. L-Serine + Acetyl-CoA <=> O-Acetyl-L-serine + CoA (R00586, EC 2.3.1.30). Catalysed by serine O-acetyltransferase: cysE (PB01_19975).
Hydrogen sulfide + O-Acetyl-L-serine <=> Acetate + L-Cysteine. O-Acetyl-L-serine + Hydrogen sulfide <=> L-Cysteine + Acetate (R00897, EC 2.5.1.47). Catalysed by cysteine synthase: cysK (PB01_00415).
L-Serine <=> 5,10-Methylenetetrahydromethanopterin. L-Serine + 5,6,7,8-Tetrahydromethanopterin <=> 5,10-Methylenetetrahydromethanopterin + Glycine + H2O (R09099, EC 2.1.2.1). Catalysed by glycine hydroxymethyltransferase: PB01_03380.
2-Phospho-D-glycerate <=> 3-Phospho-D-glycerate (R01518, EC 5.4.2.11, 5.4.2.12). Catalysed by 2,3-bisphosphoglycerate-dependent phosphoglycerate mutase: PB01_01695, PB01_08975, PB01_10215, PB01_19600; 2,3-bisphosphoglycerate-independent phosphoglycerate mutase: PB01_14625; 2,3-bisphosphoglycerate-dependent phosphoglycerate mutase: PB01_10265, PB01_18435.
alpha-D-Glucose 6-phosphate <=> beta-D-Fructose 6-phosphate (R02740, EC 5.3.1.9). Catalysed by glucose-6-phosphate isomerase: PB01_18950.
2,3-Dihydroxytoluene <=> 2-Hydroxy-6-keto-2,4-heptadienoate. 2,3-Dihydroxytoluene + Oxygen <=> 2-Hydroxy-6-keto-2,4-heptadienoate (R04089, EC 1.13.11.2). Catalysed by catechol 2,3-dioxygenase: PB01_04870.
D-Gluconic acid <=> 2-Keto-D-gluconic acid. D-Gluconic acid + FAD <=> 2-Keto-D-gluconic acid + FADH2 (R01741, EC 1.1.99.3). Catalysed by gluconate 2-dehydrogenase alpha chain: PB01_06035; gluconate 2-dehydrogenase gamma chain: PB01_06030.
L-Aspartate 4-semialdehyde <=> (2S,4S)-4-Hydroxy-2,3,4,5-tetrahydrodipicolinate. L-Aspartate 4-semialdehyde + Pyruvate <=> (2S,4S)-4-Hydroxy-2,3,4,5-tetrahydrodipicolinate + H2O (R10147, EC 4.3.3.7). Catalysed by 4-hydroxy-tetrahydrodipicolinate synthase: PB01_06930, hpaI (PB01_19020).
L-2,4-Diaminobutanoate <=> 1,3-Diaminopropane. L-2,4-Diaminobutanoate <=> 1,3-Diaminopropane + CO2 (R07650, EC 4.1.1.86). Catalysed by L-2,4-diaminobutyrate decarboxylase: PB01_00865, PB01_14270.
3-Hydroxypimeloyl-CoA <=> 3-Oxopimeloyl-CoA. 3-Hydroxypimeloyl-CoA + NAD+ <=> 3-Oxopimeloyl-CoA + NADH + H+ (R05305, EC 1.1.1.35). Catalysed by 3-hydroxyacyl-CoA dehydrogenase: PB01_14005.
3-Oxopimeloyl-CoA <=> Glutaryl-CoA. 3-Oxopimeloyl-CoA + CoA <=> Glutaryl-CoA + Acetyl-CoA (R05586, EC 2.3.1.16). Catalysed by acetyl-CoA acyltransferase: PB01_14000.
(S)-Allantoin <=> Allantoate. (S)-Allantoin + H2O <=> Allantoate (R02425, EC 3.5.2.5). Catalysed by allantoinase: PB01_10340, allB (PB01_10345).
Urea <=> HCO3- + Ammonia. Urea + 2 H2O <=> HCO3- + 2 Ammonia (R13420, EC 3.5.1.5). Catalysed by urease subunit alpha: ureC (PB01_17515); urease subunit beta: PB01_17520; urease subunit gamma: PB01_17525.
Ammonia <=> L-Glutamine. ATP + L-Glutamate + Ammonia <=> ADP + Orthophosphate + L-Glutamine (R00253, EC 6.3.1.2). Catalysed by glutamine synthetase: glnA (PB01_07145), glnA (PB01_09385).
Allantoate <=> (S)-Ureidoglycine. Allantoate + H2O <=> (S)-Ureidoglycine + Ammonia + CO2 (R02423, EC 3.5.3.9). Catalysed by allantoate deiminase: PB01_10335.
(S)-Ureidoglycine <=> (S)-Ureidoglycolate. (S)-Ureidoglycine + H2O <=> (S)-Ureidoglycolate + Ammonia (R05554, EC 3.5.3.26). Catalysed by (S)-ureidoglycine aminohydrolase: PB01_10330.
Acrylic acid <=> Acrylamide. Acrylic acid + Ammonia <=> Acrylamide + H2O (R05551, EC 3.5.1.4). Catalysed by amidase: PB01_14980.
3'-Phosphoadenylyl sulfate <=> Adenylyl sulfate. 3'-Phosphoadenylyl sulfate + H2O <=> Adenylyl sulfate + Orthophosphate (R00508, EC 3.1.3.7). Catalysed by bifunctional oligoribonuclease and PAP phosphatase NrnA: PB01_13075.
Thiosulfate <=> Sulfite. Thiosulfate + Cyanide ion <=> Sulfite + Thiocyanate (R01931, EC 2.8.1.1). Catalysed by thiosulfate/3-mercaptopyruvate sulfurtransferase: PB01_07860.
Carbamoyl phosphate <=> Ammonia + CO2. ATP + Ammonia + HCO3- <=> ADP + Carbamoyl phosphate + H2O (R00150, EC 2.7.2.2). Catalysed by carbamate kinase: arcC (PB01_16815).
D-Glucose 1-phosphate <=> UDP-glucose. UTP + D-Glucose 1-phosphate <=> Diphosphate + UDP-glucose (R00289, EC 2.7.7.9). Catalysed by UTP--glucose-1-phosphate uridylyltransferase: galU (PB01_03825), galU (PB01_04665), galU (PB01_14040).
D-Fructose 1-phosphate <=> Glycerone phosphate. D-Fructose 1-phosphate <=> Glycerone phosphate + D-Glyceraldehyde (R02568, EC 4.1.2.13). Catalysed by fructose-bisphosphate aldolase, class II: PB01_03300.
alpha-D-Glucose <=> beta-D-Glucose (R01602, EC 5.1.3.3). Catalysed by aldose 1-epimerase: PB01_01585, PB01_10050.
beta-D-Glucose <=> beta-D-Glucose 6-phosphate. ATP + beta-D-Glucose <=> ADP + beta-D-Glucose 6-phosphate (R01600, EC 2.7.1.2). Catalysed by glucokinase: PB01_18980.
alpha-D-Glucose <=> alpha-D-Glucose 6-phosphate. ATP + alpha-D-Glucose <=> ADP + alpha-D-Glucose 6-phosphate (R01786, EC 2.7.1.2). Catalysed by glucokinase: PB01_18980.
D-Glucose 1-phosphate <=> alpha-D-Glucose 6-phosphate (R00959, EC 5.4.2.2). Catalysed by phosphoglucomutase: PB01_15630.
Butanoyl-CoA <=> Crotonoyl-CoA. Butanoyl-CoA + FAD <=> FADH2 + Crotonoyl-CoA (R01175, EC 1.3.8.1). Catalysed by butyryl-CoA dehydrogenase: PB01_03265.
Benzoyl phosphate <=> Benzoate. Benzoyl phosphate + H2O <=> Benzoate + Orthophosphate (R01421, EC 3.6.1.7). Catalysed by acylphosphatase: PB01_08875.
L-Homoserine <=> O-Phospho-L-homoserine. ATP + L-Homoserine <=> ADP + O-Phospho-L-homoserine (R01771, EC 2.7.1.39). Catalysed by homoserine kinase: PB01_18195.
O-Phospho-L-homoserine <=> L-Threonine. O-Phospho-L-homoserine + H2O <=> L-Threonine + Orthophosphate (R01466, EC 4.2.3.1). Catalysed by threonine synthase: PB01_18190.
L-Threonine <=> Glycine. L-Threonine <=> Glycine + Acetaldehyde (R00751, EC 4.1.2.48). Catalysed by threonine aldolase: PB01_01480.
L-Homoserine <=> L-Aspartate 4-semialdehyde. L-Homoserine + NAD+ <=> L-Aspartate 4-semialdehyde + NADH + H+ (R01773, EC 1.1.1.3). Catalysed by homoserine dehydrogenase: PB01_01110.
L-Homoserine <=> L-Aspartate 4-semialdehyde. L-Homoserine + NADP+ <=> L-Aspartate 4-semialdehyde + NADPH + H+ (R01775, EC 1.1.1.3). Catalysed by homoserine dehydrogenase: PB01_01110.
L-Homoserine <=> O-Succinyl-L-homoserine. Succinyl-CoA + L-Homoserine <=> CoA + O-Succinyl-L-homoserine (R01777, EC 2.3.1.46). Catalysed by homoserine O-succinyltransferase/O-acetyltransferase: PB01_08935.
4-Hydroxyphenylacetate <=> 3,4-Dihydroxyphenylacetate. 4-Hydroxyphenylacetate + Oxygen + NADH + H+ <=> 3,4-Dihydroxyphenylacetate + NAD+ + H2O (R02698, EC 1.14.14.9). Catalysed by 4-hydroxyphenylacetate 3-monooxygenase: hpaB (PB01_01290), hpaB (PB01_10745), hpaB (PB01_19030).
N-Succinyl-LL-2,6-diaminoheptanedioate <=> LL-2,6-Diaminoheptanedioate. N-Succinyl-LL-2,6-diaminoheptanedioate + H2O <=> Succinate + LL-2,6-Diaminoheptanedioate (R02734, EC 3.5.1.18). Catalysed by succinyl-diaminopimelate desuccinylase: PB01_13355, PB01_16150.
LL-2,6-Diaminoheptanedioate <=> meso-2,6-Diaminoheptanedioate (R02735, EC 5.1.1.7). Catalysed by diaminopimelate epimerase: PB01_09380.
meso-2,6-Diaminoheptanedioate <=> L-Lysine. meso-2,6-Diaminoheptanedioate <=> L-Lysine + CO2 (R00451, EC 4.1.1.20). Catalysed by diaminopimelate decarboxylase: lysA (PB01_07355).
Oxamate + Carbamoyl phosphate <=> Oxalureate. Carbamoyl phosphate + Oxamate <=> Orthophosphate + Oxalureate (R02937, EC 2.1.3.5). Catalysed by oxamate carbamoyltransferase subunit AllF: PB01_16830.
2-Carboxy-2,5-dihydro-5-oxofuran-2-acetate <=> 2-Oxo-2,3-dihydrofuran-5-acetate. 2-Carboxy-2,5-dihydro-5-oxofuran-2-acetate <=> 2-Oxo-2,3-dihydrofuran-5-acetate + CO2 (R03470, EC 4.1.1.44). Catalysed by 4-carboxymuconolactone decarboxylase: PB01_04050.
D-Allose 6-phosphate <=> D-Allulose 6-phosphate (R09030, EC 5.3.1.6). Catalysed by ribose 5-phosphate isomerase B: rpiB.
3-Hydroxy-3-(4-methylpent-3-en-1-yl)glutaryl-CoA <=> 7-Methyl-3-oxo-6-octenoyl-CoA. 3-Hydroxy-3-(4-methylpent-3-en-1-yl)glutaryl-CoA <=> 7-Methyl-3-oxo-6-octenoyl-CoA + Acetate (R08090, EC 4.1.3.4). Catalysed by hydroxymethylglutaryl-CoA lyase: PB01_07235.
7-Methyl-3-oxo-6-octenoyl-CoA <=> 5-Methylhex-4-enoyl-CoA + Acetyl-CoA. 7-Methyl-3-oxo-6-octenoyl-CoA + CoA <=> 5-Methylhex-4-enoyl-CoA + Acetyl-CoA (R08091, EC 2.3.1.16). Catalysed by acetyl-CoA acyltransferase: PB01_14000.
(2E)-5-Methylhexa-2,4-dienoyl-CoA <=> 3-Hydroxy-5-methylhex-4-enoyl-CoA. (2E)-5-Methylhexa-2,4-dienoyl-CoA + H2O <=> 3-Hydroxy-5-methylhex-4-enoyl-CoA (R08093, EC 4.2.1.17). Catalysed by enoyl-CoA hydratase: PB01_19140.
5-Methyl-3-oxo-4-hexenoyl-CoA <=> 3-Methylcrotonyl-CoA. 5-Methyl-3-oxo-4-hexenoyl-CoA + CoA <=> 3-Methylcrotonyl-CoA + Acetyl-CoA (R08095, EC 2.3.1.16). Catalysed by acetyl-CoA acyltransferase: PB01_14000.
O-Phospho-L-serine <=> 3-Phosphonooxypyruvate. O-Phospho-L-serine + 2-Oxoglutarate <=> 3-Phosphonooxypyruvate + L-Glutamate (R04173, EC 2.6.1.52). Catalysed by phosphoserine aminotransferase: PB01_09850.
2,3,4,5-Tetrahydrodipicolinate <=> (2S,4S)-4-Hydroxy-2,3,4,5-tetrahydrodipicolinate. 2,3,4,5-Tetrahydrodipicolinate + NAD+ + H2O <=> (2S,4S)-4-Hydroxy-2,3,4,5-tetrahydrodipicolinate + NADH + H+ (R04198, EC 1.17.1.8). Catalysed by 4-hydroxy-tetrahydrodipicolinate reductase: PB01_07690.
2,3,4,5-Tetrahydrodipicolinate <=> (2S,4S)-4-Hydroxy-2,3,4,5-tetrahydrodipicolinate. 2,3,4,5-Tetrahydrodipicolinate + NADP+ + H2O <=> (2S,4S)-4-Hydroxy-2,3,4,5-tetrahydrodipicolinate + NADPH + H+ (R04199, EC 1.17.1.8). Catalysed by 4-hydroxy-tetrahydrodipicolinate reductase: PB01_07690.
N-Succinyl-LL-2,6-diaminoheptanedioate <=> N-Succinyl-2-L-amino-6-oxoheptanedioate. N-Succinyl-LL-2,6-diaminoheptanedioate + 2-Oxoglutarate <=> N-Succinyl-2-L-amino-6-oxoheptanedioate + L-Glutamate (R04475, EC 2.6.1.17). Catalysed by acetylornithine/N-succinyldiaminopimelate aminotransferase: PB01_03590.
3-Sulfocatechol <=> 2-Hydroxymuconate. 3-Sulfocatechol + Oxygen + H2O <=> 2-Hydroxymuconate + Sulfite (R07795, EC 1.13.11.2). Catalysed by catechol 2,3-dioxygenase: PB01_04870.
Chloroacetaldehyde <=> Chloroacetic acid. Chloroacetaldehyde + NAD+ + H2O <=> Chloroacetic acid + NADH + H+ (R05286, EC 1.2.1.3). Catalysed by aldehyde dehydrogenase (NAD+): PB01_05270, PB01_19130.
Chloroacetic acid <=> Glycolate. Chloroacetic acid + H2O <=> Glycolate + Hydrochloric acid (R05287, EC 3.8.1.2). Catalysed by 2-haloacid dehalogenase: PB01_16460.
trans-3-Chloroallyl aldehyde <=> trans-3-Chloroacrylic acid. trans-3-Chloroallyl aldehyde + H2O <=> trans-3-Chloroacrylic acid + 2 H+ (R05237, EC 1.2.1.3). Catalysed by aldehyde dehydrogenase (NAD+): PB01_05270, PB01_19130.
cis-3-Chloroallyl aldehyde <=> cis-3-Chloroacrylic acid. cis-3-Chloroallyl aldehyde + H2O <=> cis-3-Chloroacrylic acid + 2 H+ (R05238, EC 1.2.1.3). Catalysed by aldehyde dehydrogenase (NAD+): PB01_05270, PB01_19130.
3-Vinylcatechol <=> 2-Hydroxy-6-oxoocta-2,4,7-trienoate. 3-Vinylcatechol + Oxygen <=> 2-Hydroxy-6-oxoocta-2,4,7-trienoate (R05404, EC 1.13.11.2). Catalysed by catechol 2,3-dioxygenase: PB01_04870.
Benzoylacetyl-CoA <=> Benzoyl-CoA. Benzoylacetyl-CoA + CoA <=> Benzoyl-CoA + Acetyl-CoA (R05506, EC 2.3.1.16). Catalysed by acetyl-CoA acyltransferase: PB01_14000.
4-Chlorocatechol <=> 5-Chloro-2-hydroxymuconic semialdehyde. 4-Chlorocatechol + Oxygen <=> 5-Chloro-2-hydroxymuconic semialdehyde (R05406, EC 1.13.11.2). Catalysed by catechol 2,3-dioxygenase: PB01_04870.
Biuret <=> Urea-1-carboxylate. Biuret + H2O <=> Urea-1-carboxylate + Ammonia (R05563, EC 3.5.1.84). Catalysed by biuret amidohydrolase: PB01_16430.
2-Phenylacetamide <=> Phenylacetic acid. 2-Phenylacetamide + H2O <=> Phenylacetic acid + Ammonia (R02540, EC 3.5.1.4). Catalysed by amidase: PB01_14980.
Benzamide <=> Benzoate. Benzamide + H2O <=> Benzoate + Ammonia (R05590, EC 3.5.1.4). Catalysed by amidase: PB01_14980.
Methanesulfonic acid <=> Sulfite. Methanesulfonic acid + Reduced FMN + Oxygen <=> FMN + Sulfite + H2O + Formaldehyde (R10206, EC 1.14.14.34, 1.14.14.5). Catalysed by FMN reductase: PB01_02870, PB01_08430.
3,24-Dioxocholest-4-en-26-oyl-CoA <=> 3-Oxochol-4-en-24-oyl-CoA. 3,24-Dioxocholest-4-en-26-oyl-CoA + CoA <=> 3-Oxochol-4-en-24-oyl-CoA + Propanoyl-CoA (R13467, EC 2.3.1.16). Catalysed by acetyl-CoA acyltransferase: PB01_14000.
3,22-Dioxochol-4-en-24-oyl-CoA <=> 3-Oxopregnene-20-carboxyl-CoA. 3,22-Dioxochol-4-en-24-oyl-CoA + CoA <=> 3-Oxopregnene-20-carboxyl-CoA + Acetyl-CoA (R13471, EC 2.3.1.16). Catalysed by acetyl-CoA acyltransferase: PB01_14000.
3-[(3aS,4S,5R,7aS)-5-Hydroxy-7a-methyl-1-oxooctahydro-1H-inden-4-yl]-3-oxopropanoyl-CoA <=> (3aS,4S,5R,7aS)-5-Hydroxy-7a-methyl-1-oxooctahydro-1H-indene-4-carboxyl-CoA + Acetyl-CoA. 3-[(3aS,4S,5R,7aS)-5-Hydroxy-7a-methyl-1-oxooctahydro-1H-inden-4-yl]-3-oxopropanoyl-CoA + CoA <=> (3aS,4S,5R,7aS)-5-Hydroxy-7a-methyl-1-oxooctahydro-1H-indene-4-carboxyl-CoA + Acetyl-CoA (R13479, EC 2.3.1.16). Catalysed by acetyl-CoA acyltransferase: PB01_14000.
9-Carboxy-6-methyl-3,7-dioxononanoyl-CoA <=> 7-Carboxy-4-methyl-5-oxoheptanoyl-CoA. 9-Carboxy-6-methyl-3,7-dioxononanoyl-CoA + CoA <=> 7-Carboxy-4-methyl-5-oxoheptanoyl-CoA + Acetyl-CoA (R13483, EC 2.3.1.16). Catalysed by acetyl-CoA acyltransferase: PB01_14000.

Other genes on the map:
PB01_15265: LLM class flavin-dependent oxidoreductase [K17228; EC 1.14.14.35]

Modules complete in this genome:
Pentose phosphate pathway, non-oxidative phase, fructose-6P => ribose-5P (M00007)
Phosphate acetyltransferase-acetate kinase pathway, acetyl-CoA => acetate (M00579)
